Sterol Metabolism in Komagataella phaffii GS115
Subsystem of modelPP_BGL (edkerk/pcSecYeastSpecies), a genome-scale metabolic model of Komagataella phaffii GS115. It holds 3 reactions.
The model file names no subsystems; reactions are grouped by the subsystem or pathway that their identifiers have in BiGG, VMH, KEGG or MetaCyc, so a group may be only a fragment of its pathway.

reaction | equation | compartment | EC | gene rule | PMID
C4STMO2: C-4 sterol methyl oxidase (4-methylzymosterol) | 2 H+ + 3 Oxygen + 3 NADPH + 4-methylzymosterol → 4 H2O + 3 NADP + zymosterol intermediate 1 (4alpha-carboxy-5alpha-cholesta-8,24-dien-3beta-ol) | cytoplasm | - | - | -
C3STDH2: C-3 sterol dehydrogenase (zymosterol) | NAD+ + zymosterol intermediate 1 (4alpha-carboxy-5alpha-cholesta-8,24-dien-3beta-ol) → CO2 + NADH + zymosterol intermediate 2 | cytoplasm | 5.3.3.1 | - | -
C3STKR2: C-3 sterol keto reductase (zymosterol) | H+ + NADPH + zymosterol intermediate 2 → NADP + zymosterol | cytoplasm | - | - | -